A KEGG organism pathway
Organism: Rhodococcus sp. SGAir0479 (Prokaryotes > Bacteria > Actinomycetota > Rhodococcus)
Projected from a reference pathway through KEGG orthologs, so not all of it need apply to this organism.
Only part of this genome's gene assignments is listed here.

[Reactions]
- (R)-Methylmalonyl-CoA <=> Succinyl-CoA (R00833, EC 5.4.99.2). Catalysed by methylmalonyl-CoA mutase: mutA (E7742_07055), scpA (E7742_07060).
- Hydrogen peroxide => Oxygen. 2 Hydrogen peroxide <=> Oxygen + 2 H2O (R00009, EC 1.11.1.6). Catalysed by catalase: E7742_09330.
- Glycine => Ammonia. Glycine + Tetrahydrofolate + NAD+ <=> 5,10-Methylenetetrahydrofolate + Ammonia + CO2 + NADH + H+ (R01221, EC 1.4.1.27). Catalysed by dihydrolipoyl dehydrogenase: lpdA (E7742_15030); glycine cleavage system T protein (aminomethyltransferase): gcvT (E7742_10085); glycine cleavage system H protein: gcvH (E7742_08275).
- Acetyl-CoA + Oxaloacetate <=> Citrate. Citrate + CoA <=> Acetyl-CoA + H2O + Oxaloacetate (R00351, EC 2.3.3.5). Catalysed by 2-methylcitrate synthase: E7742_00630.
- Isocitrate => Glyoxylate. Isocitrate <=> Succinate + Glyoxylate (R00479, EC 4.1.3.1). Catalysed by isocitrate/methylisocitrate lyase: aceA (E7742_14950).
- Oxalyl-CoA => Formyl-CoA. Oxalyl-CoA <=> Formyl-CoA + CO2 (R01908, EC 4.1.1.8). Catalysed by oxalyl-CoA decarboxylase: E7742_02835.
- N-Formylderivatives => Formate. 10-Formyltetrahydrofolate + H2O <=> Formate + Tetrahydrofolate (R00944, EC 3.5.1.10). Catalysed by formyltetrahydrofolate deformylase: purU (E7742_14870).

This pathway is Glyoxylate and dicarboxylate metabolism - Rhodococcus sp. SGAir0479.
KEGG pathway rhsq00630
Class: Metabolism > Carbohydrate metabolism

[Modules complete in this genome]
- Glyoxylate cycle (M00012)
